BC (cumbof/muODE): 2-deoxy-D-ribose degradation I
Organism: an organism or community that the file does not name
3 reactions.

1. acetaldehyde:NAD+ oxidoreductase (CoA-acetylating) (rxn00171_c0), EC 1.2.1.10
   NAD + CoA + Acetaldehyde ⇌ H+ + NADH + Acetyl-CoA  (cytosol)

2. butanal:NAD+ oxidoreductase (CoA-acylating) (rxn00869_c0), EC 1.2.1.10
   NAD + CoA + Butanal ⇌ H+ + NADH + Butyryl-CoA  (cytosol)

3. Deoxyribokinase (rxn01987_c0), EC 2.7.1.15
   ATP + Thyminose → H+ + ADP + deoxyribose-5-phosphate  (cytosol)